One subsystem of Gut microbiome atlas model msp_1412, a genome-scale metabolic model of Prevotella disiens (metagenomic species pangenome msp_1412): 3 reactions.
The model file names no subsystems; reactions are grouped by the subsystem or pathway that their identifiers have in BiGG, VMH, KEGG or MetaCyc, so a group may be only a fragment of its pathway.

reaction | equation | compartment | EC | gene rule | PMID
Acetyl-CoA:orthophosphate acetyltransferase | Phosphate + Acetyl-CoA + H+ <-> CoA + Acetylphosphate | cytosol | 2.3.1.8 | - | -
ATP:acetate phosphotransferase | ADP + Acetylphosphate -> ATP + Acetate + H+ | cytosol | 2.7.2.1, 2.7.2.15 | - | -
rxn01758 | H2O + NAD + 3-Sulfinoalanine -> NADH + H+ + L-Cysteate | cytosol | - | - | -

Subsystem: Taurine and hypotaurine metabolism